Cardiolipin Biosynthesis CL(10:0/14:0/14:0/16:0) (SMP0177426, PW179118)

Organism: Homo sapiens
Category: Metabolic

Reactions among these elements:
1. Dihydroxyacetone phosphate + NADH => Glycerol 3-phosphate + NAD; catalysed by Glycerol-3-phosphate dehydrogenase [NAD(+)], cytoplasmic (GPD1)
2. Decanoyl-CoA + Glycerol 3-phosphate => Coenzyme A + LysoPA(10:0/0:0); catalysed by Glycerol-3-phosphate acyltransferase (GPAM), glycerol-3-phosphate acyltransferase
3. LysoPA(10:0/0:0) + Tetradecanoyl-CoA  => Coenzyme A + PA(10:0/14:0); catalysed by 1-Acyl-sn-glycerol-3-phosphate acyltransferase epsilon

Proteins:
Glycerol-3-phosphate dehydrogenase [NAD(+)], cytoplasmic (GPD1, P21695); 1-Acyl-sn-glycerol-3-phosphate acyltransferase epsilon (AGPAT5, Q9NUQ2); Phosphatidate cytidylyltransferase 2 (CDS2, O95674); CDP-diacylglycerol--glycerol-3-phosphate 3-phosphatidyltransferase, mitochondrial (PGS1, Q32NB8); Phosphatidylglycerophosphatase and protein-tyrosine phosphatase 1 (PTPMT1, Q8WUK0); Cardiolipin synthase (CRLS1, Q9UJA2); Glycerol-3-phosphate acyltransferase

Genes in the diagram:
GPAM

Metabolites:
CDP-DG(10:0/14:0); CDP-DG(14:0/16:0); Coenzyme A; Cytidine monophosphate; Cytidine triphosphate; Decanoyl-CoA; Dihydroxyacetone phosphate; Glycerol 3-phosphate; Hydrogen Ion; LysoPA(10:0/0:0); NAD; NADH; PA(10:0/14:0); PG(16:0/16:0); PGP(10:0/14:0); Phosphate; Pyrophosphate; Tetradecanoyl-CoA ; Water

Description:
Cardiolipin (CL) is an important component of the inner mitochondrial membrane where it constitutes about 20% of the total lipid composition. It is essential for the optimal function of numerous enzymes that are involved in mitochondrial energy metabolism (Wikipedia). Cardiolipin biosynthesis occurs mainly in the mitochondria, but there also exists an alternative synthesis route for CDP-diacylglycerol that takes place in the endoplasmic reticulum. This second route may supplement this pathway. All membrane-localized enzymes are coloured dark green in the image. First, dihydroxyacetone phosphate (or glycerone phosphate) from glycolysis is used by the cytosolic enzyme glycerol-3-phosphate dehydrogenase [NAD(+)] to synthesize sn-glycerol 3-phosphate. Second, the mitochondrial outer membrane enzyme glycerol-3-phosphate acyltransferase esterifies an acyl-group to the sn-1 position of sn-glycerol 3-phosphate to form 1-acyl-sn-glycerol 3-phosphate (lysophosphatidic acid or LPA). Third, the enzyme 1-acyl-sn-glycerol-3-phosphate acyltransferase converts LPA into phosphatidic acid (PA or 1,2-diacyl-sn-glycerol 3-phosphate) by esterifying an acyl-group to the sn-2 position of the glycerol backbone. PA is then transferred to the inner mitochondrial membrane to continue cardiolipin synthesis. Fourth, magnesium-dependent phosphatidate cytidylyltransferase catalyzes the conversion of PA into CDP-diacylglycerol. Fifth, CDP-diacylglycerol--glycerol-3-phosphate 3-phosphatidyltransferase synthesizes phosphatidylglycerophosphate (PGP). Sixth, phosphatidylglycerophosphatase and protein-tyrosine phosphatase dephosphorylates PGP to form phosphatidylglycerol (PG). Last, cardiolipin synthase catalyzes the synthesis of cardiolipin by transferring a phosphatidyl group from a second CDP-diacylglycerol to PG. It requires a divalent metal cation cofactor.

References:
PMID 16678169, PMID 21173190, PMID 22409430, PMID 16460752, PMID 24549054, PMID 7772607, PMID 14702039, PMID 17974005